Glycine, serine and threonine metabolism in Prevotellamassilia timonensis (metagenomic species pangenome msp_0080)
Subsystem of Gut microbiome atlas model msp_0080, a genome-scale metabolic model of Prevotellamassilia timonensis (metagenomic species pangenome msp_0080). It holds 25 reactions.
The model file names no subsystems; reactions are grouped by the subsystem or pathway that their identifiers have in BiGG, VMH, KEGG or MetaCyc, so a group may be only a fragment of its pathway.

reaction | equation | compartment | EC | gene rule | PMID
rxn00274: Succinyl-CoA:glycine C-succinyl-transferase(decarboxylating) | CoA + L-2-Amino-acetoacetate => Acetyl-CoA + Glycine | cytosol | 2.3.1.29, 2.3.1.37 | - | -
rxn00541: L-Threonine acetaldehyde-lyase | Glycine + Acetaldehyde => L-Threonine | cytosol | 4.1.2.5 | - | -
rxn00737: L-threonine ammonia-lyase | L-Threonine => NH3 + 2-Oxobutyrate | cytosol | 4.3.1.19 | - | -
rxn00742: L-Cystathionine Lysteine-lyase (deaminating) | H2O + Cystathionine <=> NH3 + L-Cysteine + 2-Oxobutyrate | cytosol | 4.4.1.1 | - | -
rxn00692: 5,10-Methylenetetrahydrofolate:glycine hydroxymethyltransferase | H2O + Glycine + 5-10-Methylenetetrahydrofolate <=> L-Serine + Tetrahydrofolate | cytosol | 2.1.2.1 | - | -
rxn00165: L-serine ammonia-lyase | L-Serine => NH3 + Pyruvate | cytosol | 4.2.1.13, 4.3.1.15, 4.3.1.17, 4.3.1.19 | - | -
rxn01964: L-Serine hydro-lyase (adding indoleglycerol-phosphate) | L-Serine + Indoleglycerol phosphate => H2O + L-Tryptophan + Glyceraldehyde3-phosphate | cytosol | 4.2.1.20 | - | -
rxn05909: L-Serine hydro-lyase (adding homocysteine) | L-Serine + H2S => H2O + L-Cysteine | cytosol | 4.2.1.22 | - | -
rxn06044: CDPdiacylglycerol:L-serine 3-O-phosphatidyltransferase | L-Serine + CDP-diacylglycerol => CMP + H+ + ps_BS | cytosol | 2.7.8.8 | - | -
rxn06600: S-aminomethyldihydrolipoylprotein:(6S)-tetrahydrofolate | Tetrahydrofolate + S-Aminomethyldihydrolipoylprotein <=> NH3 + 5-10-Methylenetetrahydrofolate + Dihydrolipolprotein | cytosol | 2.1.2.10 | - | -
rxn06493: dihydrolipoylprotein:NAD+ oxidoreductase | NAD + Dihydrolipolprotein <=> NADH + H+ + Lipoylprotein | cytosol | 1.8.1.4 | - | -
rxn06377: glycine:lipoylprotein oxidoreductase (decarboxylating and | Glycine + H+ + Lipoylprotein => CO2 + S-Aminomethyldihydrolipoylprotein | cytosol | 1.4.4.2 | - | -
rxn00337: ATP:L-aspartate 4-phosphotransferase | ATP + L-Aspartate + H+ <=> ADP + 4-Phospho-L-aspartate | cytosol | 2.7.2.4 | - | -
rxn01643: L-Aspartate-4-semialdehyde:NADP+ oxidoreductase (phosphorylating) | NADP + Phosphate + L-Aspartate4-semialdehyde <=> NADPH + 4-Phospho-L-aspartate | cytosol | 1.2.1.11 | - | -
rxn00433: Sarcosine:oxygen oxidoreductase (demethylating) | H2O + O2 + Sarcosine => H2O2 + Glycine + Formaldehyde | cytosol | 1.5.3.1 | - | -
rxn01011: D-Glycerate:NADP+ 2-oxidoreductase | NADH + H+ + Hydroxypyruvate => NAD + Glycerate | cytosol | 1.1.1.26, 1.1.1.29, 1.1.1.81 | - | -
rxn01013: D-Glycerate:NADP+ 2-oxidoreductase | NADPH + H+ + Hydroxypyruvate => NADP + Glycerate | cytosol | 1.1.1.79, 1.1.1.81 | - | -
rxn01068: L-Threonine:NAD+ oxidoreductase | NADH + H+ + L-2-Amino-acetoacetate => NAD + L-Threonine | cytosol | 1.1.1.103 | - | -
rxn01301: L-Homoserine:NAD+ oxidoreductase | NADH + H+ + L-Aspartate4-semialdehyde => NAD + L-Homoserine | cytosol | 1.1.1.3 | - | -
rxn01300: ATP:L-homoserine O-phosphotransferase | ATP + L-Homoserine => ADP + O-Phospho-L-homoserine | cytosol | 2.7.1.39 | - | -
rxn01302: L-Homoserine:NADP+ oxidoreductase | NADPH + H+ + L-Aspartate4-semialdehyde => NADP + L-Homoserine | cytosol | 1.1.1.3 | - | -
rxn02914: 3-Phosphoserine:2-oxoglutarate aminotransferase | 2-Oxoglutarate + phosphoserine <=> L-Glutamate + 3-Phosphonooxypyruvate | cytosol | 2.6.1.52 | - | -
rxn01101: 3-Phospho-D-glycerate:NAD+ 2-oxidoreductase | NADH + H+ + 3-Phosphonooxypyruvate => NAD + 3-Phosphoglycerate | cytosol | 1.1.1.95 | - | -
rxn04142: L-Allothreonine acetaldehyde-lyase | L-Allothreonine => Glycine + Acetaldehyde | cytosol | 4.1.2.5 | - | -
rxn07465: L-2,4-diaminobutanoate carboxy-lyase | H+ + L-2,4-Diaminobutyrate => CO2 + 1,3-Propanediamine | cytosol | 4.1.1.86 | - | -